pseudomodel (karthik1290/Metrec): Lipopolysaccharide biosynthesis, B-band O-antigen
Organism: Pseudomonas aeruginosa PAO1
10 reactions and 11 genes.

1. UDP-N-acetylglucosamine 2-epimerase, EC 5.1.3.14
   UDP-N-acetyl-D-glucosamine <=> UDP-N-acetyl-D-mannosamine  (cytoplasm or cytosol)
   Genes: wbpI

2. UDP-N-acetyl-mannosamine aminase
   Ammonium + UDP-N-acetyl-D-mannosamine => H+ + UDP-N-acetyl-D-mannosamine-3-N  (cytoplasm or cytosol)
   Genes: wbpE

3. UDP-N-acetyl-mannosamine-3-N dehydrogenase
   UDP-N-acetyl-D-mannosamine-3-N => H+ + uacman 2NAc3N A  (cytoplasm or cytosol)
   Genes: wbpA

4. UDP-N-acetyl-mannosamine (2NAc3N) acid (CH3C=NH) addase
   uacman 2NAc3N A => UDP-N-acetyl-D-mannosamine (2NAc(CH3C=NH)) acid  (cytoplasm or cytosol)

5. Man(2NAc3NAc)A-(beta1,3)-Fuc2NAc-PP-undecap synthesis
   Fuc2NAc-PP-Undecaprenyl + UDP-N-acetyl-D-mannosamine (2NAc(CH3C=NH)) acid => UMP + Man(2NAc3NAc)A-(beta1,3)-Fuc2NAc-PP-Undecaprenyl  (cytoplasm or cytosol)
   Genes: wbpJ

6. Man(2NAc3N)(3,-CH3C=NH)A-(beta1,4)-Man(2NAc3NAc)A-(beta1,3)-Fuc2NAc-PP-undecap synthesis
   Man(2NAc3NAc)A-(beta1,3)-Fuc2NAc-PP-Undecaprenyl + uacman 2NAc3NAc A => UMP + Man(2NAc3N)(3,-CH3C=NH)A-(beta1,4)-Man(2NAc3NAc)A-(beta1,3)-Fuc2NAc-PP-Undecaprenyl  (cytoplasm or cytosol)
   Genes: wbpH

7. UDP-N-acetyl-mannosamine (2NAc3N) acid acetylase
   Acetyl-ACP + uacman 2NAc3N A => acyl carrier protein + uacman 2NAc3NAc A  (cytoplasm or cytosol)
   Genes: wbpD or PA3157

8. UDP-N-acetylglucosamine 4-epimerase, EC 5.1.3.7
   UDP-N-acetyl-D-glucosamine => UDP-N-acetyl-D-galactosamine  (cytoplasm or cytosol)
   Genes: wbpM

9. UDP-N-acetyl fucosamine synthase
   H+ + NADPH + UDP-N-acetyl-D-galactosamine => H2O + NADP+ + UDP-N-acetyl fucosamine  (cytoplasm or cytosol)
   Genes: wbpB or wbpK

10. Fuc2NAc-PP-undecap synthesis
   UDP-N-acetyl fucosamine + Undecaprenyl phosphate => Fuc2NAc-PP-Undecaprenyl + UMP  (cytoplasm or cytosol)
   Genes: wbpL

Genes: wbpL, wbpJ, wbpH, wbpB, wbpK, wbpA, wbpE, wbpD, PA3157, wbpI, wbpM